Pyrimidine synthesis in Salmonella enterica subsp enterica serovar Typhimurium str U288
Subsystem of AGORA2 Salmonella enterica subsp enterica serovar Typhimurium str U288, a genome-scale metabolic model of Salmonella enterica subsp enterica serovar Typhimurium str U288, version 2.01. It holds 23 reactions and 22 genes.

1. Carbamoyl-Phosphate Synthase (Glutamine-Hydrolysing) (CBPS), EC 6.3.5.5
   2 ATP + L-glutamine + Water + Bicarbonate -> 2 ADP + Carbamoyl phosphate + L-glutamate + 2 proton + hydrogenphosphate  (cytosol)
   Genes: 1171376.3.72_4.peg or 1171376.3.73_1.peg

2. aspartate carbamoyltransferase (ASPCT), EC 2.1.3.2
   L-aspartate + Carbamoyl phosphate -> N-Carbamoyl-L-aspartate + proton + hydrogenphosphate  (cytosol)
   Genes: 1171376.3.4737_5.peg

3. Dihydroorotase (DHORTS), EC 3.5.2.3
   (S)-dihydroorotate + Water <-> N-Carbamoyl-L-aspartate + proton  (cytosol)
   Genes: 1171376.3.456_6.peg

4. CTP Synthase (Glutamine) (CTPS2), EC 6.3.4.2
   ATP + L-glutamine + Water + UTP -> ADP + CTP + L-glutamate + 2 proton + hydrogenphosphate  (cytosol)
   Genes: 1171376.3.3152_19.peg

5. dihydoorotic acid dehydrogenase (quinone8) (DHORD2), EC 1.3.5.2
   (S)-dihydroorotate + Ubiquinone-8 -> Orotate + Ubiquinol-8  (cytosol)
   Genes: 1171376.3.349_12.peg

6. Orotidine-5-phosphate pyrophosphate phosphoribosyltransferase (OROTPT), EC 2.4.2.10
   Orotate + 5-Phospho-alpha-D-ribose 1-diphosphate -> Orotidine 5-phosphate + Diphosphate  (cytosol)
   Genes: 1171376.3.3984_13.peg

7. Orotidine-5-Phosphate Decarboxylase (OMPDC), EC 4.1.1.23
   proton + Orotidine 5-phosphate -> Carbon dioxide + UMP  (cytosol)
   Genes: 1171376.3.1032_14.peg

8. dihydroorotic acid (menaquinone-8) (DHORD5), EC 1.3.5.2
   (S)-dihydroorotate + Menaquinone 8 -> Menaquinol 8 + Orotate  (cytosol)
   Genes: 1171376.3.349_12.peg

9. Uridine Kinase (ATP:Uridine) (URIK1), EC 2.7.1.213, 2.7.1.48
   ATP + Uridine -> ADP + proton + UMP  (cytosol)
   Genes: STU288_RS07100 or WP_000132082.1 or (WP_000806780.1 or STU288_RS15250)

10. cytidine kinase (dCTP:Cytidine) (URIK10), EC 2.7.1.48
   Cytidine + dCTP -> CMP + dCDP + proton  (cytosol)
   Genes: STU288_RS07100 or (STU288_RS15250 or WP_000806780.1)

11. cytidine kinase (dUTP:Cytidine) (URIK11), EC 2.7.1.48
   Cytidine + dUTP -> CMP + dUDP + proton  (cytosol)
   Genes: STU288_RS07100 or (WP_000806780.1 or STU288_RS15250)

12. cytidine kinase (dATP:Cytidine) (URIK12), EC 2.7.1.48
   Cytidine + dATP -> CMP + dADP + proton  (cytosol)
   Genes: STU288_RS07100 or (WP_000806780.1 or STU288_RS15250)

13. cytidine kinase (dGTP:Cytidine) (URIK13), EC 2.7.1.48
   Cytidine + dGTP -> CMP + dGDP + proton  (cytosol)
   Genes: STU288_RS07100 or (WP_000806780.1 or STU288_RS15250)

14. cytidine kinase (dTTP:Cytidine) (URIK14), EC 2.7.1.48
   Cytidine + dTTP -> CMP + dTDP + proton  (cytosol)
   Genes: STU288_RS07100 or (WP_000806780.1 or STU288_RS15250)

15. uridine kinase (GTP:Uridine) (URIK2), EC 2.7.1.48
   GTP + Uridine -> GDP + proton + UMP  (cytosol)
   Genes: STU288_RS07100 or WP_000132082.1 or (STU288_RS15250 or WP_000806780.1)

16. uridine kinase (ITP:Uridine) (URIK3), EC 2.7.1.48
   ITP(3-) + Uridine -> proton + IDP(3-) + UMP  (cytosol)
   Genes: STU288_RS07100 or WP_000132082.1 or (WP_000806780.1 or STU288_RS15250)

17. uridine kinase (UTP:Uridine) (URIK4), EC 2.7.1.48
   Uridine + UTP -> proton + UDP + UMP  (cytosol)
   Genes: STU288_RS07100 or (WP_000806780.1 or STU288_RS15250)

18. uridine kinase (dCTP:Uridine) (URIK5), EC 2.7.1.48
   dCTP + Uridine -> dCDP + proton + UMP  (cytosol)
   Genes: STU288_RS07100 or (STU288_RS15250 or WP_000806780.1)

19. uridine kinase (dUTP:Uridine) (URIK6), EC 2.7.1.48
   dUTP + Uridine -> dUDP + proton + UMP  (cytosol)
   Genes: STU288_RS07100 or (WP_000806780.1 or STU288_RS15250)

20. uridine kinase (dATP:Uridine) (URIK7), EC 2.7.1.48
   dATP + Uridine -> dADP + proton + UMP  (cytosol)
   Genes: STU288_RS07100 or (WP_000806780.1 or STU288_RS15250)

21. uridine kinase (dGTP:Uridine) (URIK8), EC 2.7.1.48
   dGTP + Uridine -> dGDP + proton + UMP  (cytosol)
   Genes: STU288_RS07100 or (WP_000806780.1 or STU288_RS15250)

22. uridine kinase (dTTP:Uridine) (URIK9), EC 2.7.1.48
   dTTP + Uridine -> dTDP + proton + UMP  (cytosol)
   Genes: STU288_RS07100 or (STU288_RS15250 or WP_000806780.1)

23. yUMP synthetase (YUMPS), EC 4.2.1.70
   alpha-D-Ribose 5-phosphate + uracil <-> Water + Pseudouridine 5-phosphate  (cytosol)
   Genes: (STU288_RS16815 and STU288_RS08340) or (STU288_RS07605 and (WP_000846319.1 or STU288_RS02335) and STU288_RS02590 and STU288_RS00480 and STU288_RS05075 and (STU288_RS13670 or WP_000079130.1))

Genes: 1171376.3.4737_5.peg, 1171376.3.72_4.peg, 1171376.3.73_1.peg, 1171376.3.3152_19.peg, 1171376.3.349_12.peg, 1171376.3.456_6.peg, 1171376.3.1032_14.peg, 1171376.3.3984_13.peg, STU288_RS07100, WP_000132082.1, WP_000806780.1, STU288_RS15250, STU288_RS16815, STU288_RS08340, STU288_RS07605, WP_000846319.1, STU288_RS02335, STU288_RS02590, STU288_RS00480, STU288_RS05075, STU288_RS13670, WP_000079130.1